Vitamin B6 metabolism in Streptococcus pyogenes Alab49
Subsystem of AGORA2 Streptococcus pyogenes Alab49, a genome-scale metabolic model of Streptococcus pyogenes Alab49, version 2.01. It holds 5 reactions and 2 genes.

- D-Erythrose 4-phosphate + Water + Nicotinamide adenine dinucleotide <-> 4-Phospho-D-erythronate + 2 proton + Nicotinamide adenine dinucleotide - reduced in the cytosol. Erythrose 4-phosphate dehydrogenase (EC 1.2.1.72), encoded by SPYALAB49_RS01300.
- Glyceraldehyde 3-phosphate + L-glutamine + D-ribulose 5-phosphate(2-) -> L-glutamate + 3 Water + proton + hydrogenphosphate + Pyridoxal 5-phosphate in the cytosol. Pyridoxine biosynthesis glutamine amidotransferase (EC 2.4.2.-), no gene assigned.
- ATP + Pyridoxamine -> ADP + proton + Pyridoxamine 5-phosphate in the cytosol. Pyridoxamine Kinase (EC 2.7.1.35), encoded by SPYALAB49_RS04495.
- ATP + Pyridoxal -> ADP + proton + Pyridoxal 5-phosphate in the cytosol. Pyridoxal Kinase (EC 2.7.1.35), encoded by SPYALAB49_RS04495.
- ATP + Pyridoxine -> ADP + proton + Pyridoxine 5-phosphate in the cytosol. Pyridoxine Kinase (EC 2.7.1.35), encoded by SPYALAB49_RS04495.

Genes: SPYALAB49_RS01300, SPYALAB49_RS04495